Cardiolipin Biosynthesis CL(14:0/15:0/16:0/a-25:0) (SMP0199374)

Organism: Homo sapiens
Category: Metabolite Pathway / Metabolic

Description
Cardiolipin (CL) is an important component of the inner mitochondrial membrane where it constitutes about 20% of the total lipid composition. It is essential for the optimal function of numerous enzymes that are involved in mitochondrial energy metabolism (Wikipedia). Cardiolipin biosynthesis occurs mainly in the mitochondria, but there also exists an alternative synthesis route for CDP-diacylglycerol that takes place in the endoplasmic reticulum. This second route may supplement this pathway. All membrane-localized enzymes are coloured dark green in the image. First, dihydroxyacetone phosphate (or glycerone phosphate) from glycolysis is used by the cytosolic enzyme glycerol-3-phosphate dehydrogenase [NAD(+)] to synthesize sn-glycerol 3-phosphate. Second, the mitochondrial outer membrane enzyme glycerol-3-phosphate acyltransferase esterifies an acyl-group to the sn-1 position of sn-glycerol 3-phosphate to form 1-acyl-sn-glycerol 3-phosphate (lysophosphatidic acid or LPA). Third, the enzyme 1-acyl-sn-glycerol-3-phosphate acyltransferase converts LPA into phosphatidic acid (PA or 1,2-diacyl-sn-glycerol 3-phosphate) by esterifying an acyl-group to the sn-2 position of the glycerol backbone. PA is then transferred to the inner mitochondrial membrane to continue cardiolipin synthesis. Fourth, magnesium-dependent phosphatidate cytidylyltransferase catalyzes the conversion of PA into CDP-diacylglycerol. Fifth, CDP-diacylglycerol--glycerol-3-phosphate 3-phosphatidyltransferase synthesizes phosphatidylglycerophosphate (PGP). Sixth, phosphatidylglycerophosphatase and protein-tyrosine phosphatase dephosphorylates PGP to form phosphatidylglycerol (PG). Last, cardiolipin synthase catalyzes the synthesis of cardiolipin by transferring a phosphatidyl group from a second CDP-diacylglycerol to PG. It requires a divalent metal cation cofactor.

References
PMID 16678169, PMID 21173190, PMID 22409430, PMID 18238778, PMID 16460752, PMID 24549054, PMID 7772607, PMID 14702039, PMID 17974005